Butanoate metabolism in Staphylococcus aureus subsp aureus EMRSA16
Subsystem of AGORA2 Staphylococcus aureus subsp aureus EMRSA16, a genome-scale metabolic model of Staphylococcus aureus subsp aureus EMRSA16, version 2.01. It holds 4 reactions and 5 genes.

1. acetolactate decarboxylase, EC 4.1.1.5
   (S)-2-Acetolactate + H+ → (R)-Acetoin + CO2  (cytosol)
   Genes: SIAG_RS17805 or SIAG_RS15945

2. acetoin dehydrogenase complex, EC 2.3.1.190
   (R)-Acetoin + CoA + NAD+ ⇌ Acetaldehyde + Acetyl-CoA + H+ + NADH  (cytosol)

3. R R butanediol dehydrogenase, EC 1.1.1.4
   R R 2 3 Butanediol + NAD+ ⇌ (R)-Acetoin + H+ + NADH  (cytosol)
   Genes: SIAG_RS05540

4. acyl-CoA dehydrogenase (butanoyl-CoA), EC 1.3.8.1
   crotonoyl-CoA(4-) + H+ + NADH ⇌ Butanoyl-CoA + NAD+  (cytosol)
   Genes: SIAG_RS05775 or SIAG_RS16305

Genes: SIAG_RS17805, SIAG_RS15945, SIAG_RS05775, SIAG_RS16305, SIAG_RS05540